# Nucleotide excision repair - Sphingomonas sp. CL5.1
KEGG pathway spcl03420
Organism: Sphingomonas sp. CL5.1 (Prokaryotes > Bacteria > Alphaproteobacteria > Sphingomonas)
The steps and any description are KEGG's general ones. This genome's genes are matched to them by orthology.
Class: Genetic Information Processing > Replication and repair

Nucleotide excision repair (NER) is a mechanism to recognize and repair bulky DNA damage caused by compounds, environmental carcinogens, and exposure to UV-light. In humans hereditary defects in the NER pathway are linked to at least three diseases: xeroderma pigmentosum (XP), Cockayne syndrome (CS), and trichothiodystrophy (TTD). The repair of damaged DNA involves at least 30 polypeptides within two different sub-pathways of NER known as transcription-coupled repair (TCR-NER) and global genome repair (GGR-NER). TCR refers to the expedited repair of lesions located in the actively transcribed strand of genes by RNA polymerase II (RNAP II). In GGR-NER the first step of damage recognition involves XPC-hHR23B complex together with XPE complex (in prokaryotes, uvrAB complex). The following steps of GGR-NER and TCR-NER are similar.

## Genes
  mfd (F9288_14660): (Genbank) transcription-repair coupling factor [K03723; EC 5.6.2.4]
  uvrA (F9288_20115): (Genbank) excinuclease ABC subunit UvrA [K03701]
  uvrB (F9288_15780): (Genbank) excinuclease ABC subunit UvrB [K03702]
  uvrC (F9288_17620): (Genbank) excinuclease ABC subunit UvrC [K03703]
  F9288_14790: UvrD-helicase domain-containing protein [K03657; EC 5.6.2.4]
  polA (F9288_05635): (Genbank) DNA polymerase I [K02335; EC 2.7.7.7]
  ligA (F9288_19025): (Genbank) NAD-dependent DNA ligase LigA [K01972; EC 6.5.1.2]
